Pentose and glucuronate interconversions in Ralstonia pickettii NBRC 102503
Subsystem of AGORA2 Ralstonia pickettii NBRC 102503, a genome-scale metabolic model of Ralstonia pickettii NBRC 102503, version 2.01. It holds 14 reactions and 8 genes.

reaction | equation | compartment | EC | gene rule | PMID
25DOPOX: 2,5-dioxopentanoate:NADP+ 5-oxidoreductase | 2,5-Dioxopentanoate + Water + Nicotinamide adenine dinucleotide phosphate <=> 2-Oxoglutarate + 2 proton + Nicotinamide adenine dinucleotide phosphate - reduced | cytosol | 1.2.1.3, 1.2.1.26 | RP3_RS11570 | -
A5PISO: arabinose-5-phosphate isomerase | D-ribulose 5-phosphate(2-) <=> D-Arabinose 5-phosphate | cytosol | 5.3.1.13 | RP3_RS19995 | -
ALTRH: altronate hydrolase | D-Altronate => 2-Dehydro-3-deoxy-D-gluconate + Water | cytosol | 4.2.1.7 | RP3_RS03595 | -
DDGLK: 2-dehydro-3-deoxygluconokinase | 2-Dehydro-3-deoxy-D-gluconate + ATP => 2-Dehydro-3-deoxy-D-gluconate 6-phosphate + ADP + proton | cytosol | 2.7.1.178, 2.7.1.45 | RP3_RS01630 or RP3_RS06375 | -
ARAI: L-arabinose isomerase | L-arabinose <=> L-Ribulose | cytosol | 5.3.1.4 | - | -
GUI1: glucuronate isomerase (D-glucuronate) | D-glucuronate <=> D-Fructuronate | cytosol | 5.3.1.12 | - | -
MANAO: Mannonate oxidoreductase | D-Mannonate + Nicotinamide adenine dinucleotide <=> D-Fructuronate + proton + Nicotinamide adenine dinucleotide - reduced | cytosol | 1.1.1.57 | - | -
GUI2: glucuronate isomerase (D-galacturonate) | D-Galacturonate <=> D-Tagaturonate | cytosol | 5.3.1.12 | - | -
TAGURr: tagaturonate reductase | D-Altronate + Nicotinamide adenine dinucleotide <=> proton + Nicotinamide adenine dinucleotide - reduced + D-Tagaturonate | cytosol | 1.1.1.58 | - | -
MNNH: D-mannonate hydrolyase | D-Mannonate => 2-Dehydro-3-deoxy-D-gluconate + Water | cytosol | 4.2.1.8 | - | -
RBP4E: L-ribulose-phosphate 4-epimerase | L-Ribulose 5-phosphate <=> D-xylulose 5-phosphate(2-) | cytosol | 5.1.3.4 | - | -
XNOX: D-xylose:NAD+ 1-oxidoreductase | Nicotinamide adenine dinucleotide + aldehydo-D-xylose <=> proton + Nicotinamide adenine dinucleotide - reduced + D-Xylonolactone | cytosol | 1.1.1.175, 1.1.1.121 | RP3_RS05795 | -
XYLLACH: D-Xylonolactone lactonohydrolase | Water + D-Xylonolactone <=> proton + D-Xylonate | cytosol | 3.1.1.68 | RP3_RS05800 | -
XYLTH: D-Xylonate hydro-lyase | D-Xylonate => 2-Dehydro-3-deoxy-D-xylonate + Water | cytosol | 4.2.1.82 | RP3_RS05820 | -